Pathway: RNA degradation - Bacillus mycoides KBAB4
KEGG pathway bwe03018
Organism: Bacillus mycoides KBAB4 (Prokaryotes > Bacteria > Bacilli > Bacillus)
Genes are placed on KEGG's reference pathway by orthology. The organism may not use every step.
Class: Genetic Information Processing > Folding, sorting and degradation

The correct processing, quality control and turnover of cellular RNA molecules are critical to many aspects in the expression of genetic information. In eukaryotes, two major pathways of mRNA decay exist and both pathways are initiated by poly(A) shortening of the mRNA. In the 5' to 3' pathway, this is followed by decapping which then permits the 5' to 3' exonucleolytic degradation of transcripts. In the 3' to 5' pathway, the exosome, a large multisubunit complex, plays a key role. The exosome exists in archaeal cells, too. In bacteria, endoribonuclease E, a key enzyme involved in RNA decay and processing, organizes a protein complex called degradosome. RNase E or R interacts with the phosphate-dependent exoribonuclease polynucleotide phosphorylase, DEAD-box helicases, and additional factors in the RNA-degrading complex.

## Genes
* BcerKBAB4_2744: NUDIX hydrolase [K08311; EC 3.6.1.-]
* BcerKBAB4_4927: Phosphopyruvate hydratase [K01689; EC 4.2.1.11]
* BcerKBAB4_3629: Polyribonucleotide nucleotidyltransferase [K00962; EC 2.7.7.8]
* BcerKBAB4_4921: ribonuclease R [K12573; EC 3.1.13.1]
* BcerKBAB4_0225: DEAD/DEAH box helicase domain protein [K05592; EC 5.6.2.7]
* BcerKBAB4_5247: DEAD/DEAH box helicase domain protein [K05592; EC 5.6.2.7]
* BcerKBAB4_2284: DEAD/DEAH box helicase domain protein [K05592; EC 5.6.2.7]
* BcerKBAB4_1407: ATP-dependent DNA helicase, RecQ family [K03654; EC 5.6.2.4]
* BcerKBAB4_2618: ATP-dependent DNA helicase RecQ [K03654; EC 5.6.2.4]
* BcerKBAB4_5130: transcription termination factor Rho [K03628]
* BcerKBAB4_3549: RNA binding metal dependent phosphohydrolase [K18682; EC 3.1.-.-]
* BcerKBAB4_3804: beta-lactamase domain protein [K12574; EC 3.1.-.-]
* BcerKBAB4_3567: beta-lactamase domain protein [K12574; EC 3.1.-.-]
* BcerKBAB4_4429: 6-phosphofructokinase [K00850; EC 2.7.1.11]
* BcerKBAB4_4165: chaperone protein DnaK [K04043]
* BcerKBAB4_4387: 2-alkenal reductase [K04043]
* BcerKBAB4_0246: chaperonin GroEL [K04077; EC 5.6.1.7]
* BcerKBAB4_3478: RNA chaperone Hfq [K03666]
* BcerKBAB4_1542: RNA chaperone Hfq [K03666]
* BcerKBAB4_5537: RNA chaperone Hfq [K03666]
* BcerKBAB4_5625: RNA chaperone Hfq [K03666]
* BcerKBAB4_3822: Polyphosphate kinase [K00937; EC 2.7.4.1]
